One subsystem of Gut microbiome atlas model msp_0093, a genome-scale metabolic model of [Clostridium] sp. CAG:62 (metagenomic species pangenome msp_0093): 18 reactions.
The model file names no subsystems; reactions are grouped by the subsystem or pathway that their identifiers have in BiGG, VMH, KEGG or MetaCyc, so a group may be only a fragment of its pathway.

1. L-Tyrosine:tRNA(Tyr) ligase (AMP-forming), EC 6.1.1.1
   ATP + H+ + L-Tyrosine + tRNA(Tyr) => PPi + AMP + L-Tyrosyl-tRNA(Tyr)  (cytosol)

2. L-Alanine:tRNA(Ala) ligase (AMP-forming), EC 6.1.1.7
   ATP + L-Alanine + H+ + tRNA(Ala) => PPi + AMP + L-Alanyl-tRNA  (cytosol)

3. L-Arginine:tRNA(Arg) ligase (AMP-forming), EC 6.1.1.19
   ATP + L-Arginine + H+ + tRNA(Arg) => PPi + AMP + L-Arginyl-tRNA  (cytosol)

4. L-Asparagine:tRNA(Asn) ligase (AMP-forming), EC 6.1.1.22
   ATP + H+ + L-Asparagine + tRNA(Asn) => PPi + AMP + Asn-tRNA(Asn)  (cytosol)

5. L-Cysteine:tRNA(Cys) ligase (AMP-forming), EC 6.1.1.16
   ATP + H+ + L-Cysteine + tRNA(Cys) => PPi + AMP + L-Cysteinyl-tRNA(Cys)  (cytosol)

6. L-Glutamine:tRNA(Gln) ligase (AMP-forming), EC 6.1.1.18
   ATP + L-Glutamine + H+ + tRNA(Gln) => PPi + AMP + Gln-tRNA(Gln)  (cytosol)

7. Glycine:tRNA(Gly) ligase (AMP-forming), EC 6.1.1.14
   ATP + Glycine + H+ + tRNA(Gly) => PPi + AMP + Glycyl-tRNA(Gly)  (cytosol)

8. L-Histidine:tRNA(His) ligase (AMP-forming), EC 6.1.1.21
   ATP + H+ + L-Histidine + tRNA(His) => PPi + AMP + L-Histidyl-tRNA(His)  (cytosol)

9. L-Isoleucine:tRNA(Ile) ligase (AMP-forming), EC 6.1.1.5
   ATP + H+ + L-Isoleucine + tRNA(Ile) => PPi + AMP + L-Isoleucyl-tRNA(Ile)  (cytosol)

10. L-Leucine:tRNA(Leu) ligase (AMP-forming), EC 6.1.1.4
   ATP + H+ + L-Leucine + tRNA(Leu) => PPi + AMP + L-Leucyl-tRNA  (cytosol)

11. L-Methionine:tRNAMet ligase (AMP-forming), EC 6.1.1.10
   ATP + L-Methionine + H+ + tRNA(Met) => PPi + AMP + L-Methionyl-tRNA  (cytosol)

12. L-Phenylalanine:tRNA(Ala) ligase (AMP-forming), EC 6.1.1.20
   ATP + L-Phenylalanine + H+ + tRNA(Phe) => PPi + AMP + L-Phenylalanyl-tRNA(Phe)  (cytosol)

13. L-Proline:tRNA(Pro) ligase (AMP-forming), EC 6.1.1.15
   ATP + H+ + L-Proline + tRNA(Pro) => PPi + AMP + L-Prolyl-tRNA(Pro)  (cytosol)

14. L-Serine:tRNA(Ser) ligase (AMP-forming), EC 6.1.1.11
   ATP + L-Serine + tRNA(Ser) => PPi + AMP + L-Seryl-tRNA(Ser)  (cytosol)

15. L-Threonine:tRNA(Thr) ligase (AMP-forming), EC 6.1.1.3
   ATP + L-Threonine + tRNA(Thr) => PPi + AMP + L-Threonyl-tRNA(Thr)  (cytosol)

16. L-Tryptophan -tRNA(Trp) ligase (AMP-forming), EC 6.1.1.2
   ATP + L-Tryptophan + H+ + tRNA(Trp) => PPi + AMP + L-Tryptophanyl-tRNA(Trp)  (cytosol)

17. L-Valine:tRNAVal ligase (AMP-forming), EC 6.1.1.9
   ATP + H+ + L-Valine + tRNA(Val) => PPi + AMP + L-Valyl-tRNA(Val)  (cytosol)

18. L-Aspartate:tRNA(Asp) ligase (AMP-forming), EC 6.1.1.12, 6.1.1.23
   ATP + L-Aspartate + H+ + tRNA(Asp) => PPi + AMP + L-Aspartyl-tRNA(Asp)  (cytosol)

Subsystem: Aminoacyl-tRNA biosynthesis